One subsystem of 553190.4 (emmamglass/PATHGENN), a genome-scale metabolic model of Gardnerella vaginalis 409-05: 20 reactions and 20 genes.
The model file names no subsystems; reactions are grouped by the subsystem or pathway that their identifiers have in BiGG, VMH, KEGG or MetaCyc, so a group may be only a fragment of its pathway.
Identifiers like mpl:Mpal_1220 are KEGG genes, often of other species, which seem to stand in for this genome's matching genes.

- Acetyl-CoA + L-Serine <=> O-Acetyl-L-serine + CoA in the cytosol. Serine Acetyltransferase (EC 2.3.1.30), encoded by mpl:Mpal_1220 or gvh:HMPREF9231_0552.
- H2S + O-Acetyl-L-serine => Acetate + L-Cysteine in the cytosol. Cysteine Synthase (EC 2.5.1.47, 2.5.1.65), encoded by gva:HMPREF0424_0549 or pfla:Pflav_073950.
- Mercaptopyruvate + L-Glutamate <=> L-Cysteine + 2-Oxoglutarate in the cytosol. CGT (EC 2.6.1.1, 2.6.1.3), encoded by gva:HMPREF0424_1220.
- L-Cysteate + 2-Oxoglutarate <=> 3-Sulfopyruvate + L-Glutamate in the cytosol. L-Cysteate:2-oxoglutarate aminotransferase (EC 2.6.1.1), encoded by gva:HMPREF0424_1220.
- 3-Sulfinoalanine + 2-Oxoglutarate <=> 3-Sulfinopyruvate + L-Glutamate in the cytosol. 3-Sulfino-L-Alanine:2-Oxoglutarate Aminotransferase (EC 2.6.1.1), encoded by gva:HMPREF0424_1220.
- (2R)-3-Sulfolactate + NAD <=> NADH + H+ + 3-Sulfopyruvate in the cytosol. (R)-2-hydroxyacid:NAD+ oxidoreductase (EC 1.1.1.272, 1.1.1.337), encoded by gva:HMPREF0424_0584.
- Succinyl-CoA + L-Homoserine => O-Succinyl-L-homoserine + CoA in the cytosol. Homoserine O-Succinyltransferase (EC 2.3.1.46), encoded by gva:HMPREF0424_0141.
- Acetyl-CoA + L-Homoserine => CoA + O-Acetyl-L-homoserine in the cytosol. Acetyl-CoA:L-homoserine O-acetyltransferase (EC 2.3.1.31), encoded by gva:HMPREF0424_0141.
- H2S + O-Acetyl-L-homoserine => Acetate + Homocysteine in the cytosol. O-Acetyl-L-Homoserine:Hydrogen Sulfide S-(3-Amino-3-Carboxypropyl)Transferase (EC 2.5.1.49, 4.2.99.10), encoded by gva:HMPREF0424_0640.
- Homocysteine + 5-Methyltetrahydropteroyltri-L-glutamate => L-Methionine + Tetrahydropteroyltri-L-glutamate in the cytosol. 5-Methyltetrahydropteroyltriglutamate---Homocysteine S-Methyltransferase (EC 2.1.1.14), encoded by gva:HMPREF0424_0934.
- 5-Methyltetrahydrofolate + Homocysteine <=> L-Methionine + Tetrahydrofolate in the cytosol. 5-Methyltetrahydrofolate:L-homocysteine S-methyltransferase (EC 2.1.1.13), encoded by daa:AKL17_2636.
- H2O + ATP + L-Methionine => Phosphate + PPi + S-Adenosyl-L-methionine + H+ in the cytosol. Methionine Adenosyltransferase (EC 2.5.1.6), encoded by gva:HMPREF0424_0913.
- DNA cytosine + S-Adenosyl-L-methionine <=> DNA 5-methylcytosine + S-Adenosyl-homocysteine + H+ in the cytosol. DNA (cytosine-5-)-methyltransferase (EC 2.1.1.37), encoded by ank:AnaeK_3948 or gva:HMPREF0424_0082 or gva:HMPREF0424_0535 or mani:DP067_03585.
- H2O + S-Adenosyl-homocysteine <=> S-Ribosylhomocysteine + Adenine in the cytosol. S-Adenosyl-L-homocysteine homocysteinylribohydrolase (EC 3.2.2.9), encoded by gva:HMPREF0424_0220.
- 5-Methylthioadenosine + H2O <=> 5-Methylthio-D-ribose + Adenine in the cytosol. 5'-methylthioadenosine nucleosidase (EC 3.2.2.16, 3.2.2.9), encoded by gva:HMPREF0424_0220.
- S-Ribosylhomocysteine => N-(3-Oxododecanoyl)homoserine lactone + Homocysteine in the cytosol. S-(5-deoxy-D-ribos-5-yl)-L-homocysteine homocysteine-lyase[(4S)-4,5-dihydroxypentan-2,3-dione-forming] (EC 4.4.1.21), encoded by gva:HMPREF0424_1054.
- L-Serine <=> Dehydroalanine + H2O in the cytosol. L-Serine hydro-lyase (deaminating) (EC 4.3.1.17), encoded by gva:HMPREF0424_0569.
- 3-Mercaptolactate + NAD <=> NADH + H+ + Mercaptopyruvate in the cytosol. 3-Mercaptolactate:NAD+ oxidoreductase (EC 1.1.1.27), encoded by gva:HMPREF0424_0663.
- S-Adenosylmethioninamine + Putrescine <=> Spermidine + H+ + 5-Methylthioadenosine in the cytosol. Putrescine Aminopropyltransferase (EC 2.5.1.16), encoded by dat:HRM2_06250.
- Spermine + H+ + 5-Methylthioadenosine <=> Spermidine + S-Adenosylmethioninamine in the cytosol. S-Adenosylmethioninamine:Spermidine 3-Aminopropyltransferase (EC 2.5.1.16, 2.5.1.22), encoded by dat:HRM2_06250.

Subsystem: Cysteine and methionine metabolism